Purine catabolism in Lactobacillus paracasei subsp tolerans Lpl7
Subsystem of AGORA2 Lactobacillus paracasei subsp tolerans Lpl7, a genome-scale metabolic model of Lactobacillus paracasei subsp tolerans Lpl7, version 2.01. It holds 15 reactions and 18 genes.
Reactions are grouped by the subsystem they have in other AGORA2 strains.

1. 5aizc decarboxylase (5AIZCDC), EC 4.1.1.21
   5-amino-1-(5-phospho-D-ribosyl)imidazole-4-carboxylate + H+ → 5-amino-1-(5-phospho-D-ribosyl)imidazole + CO2  (cytoplasm)
   Genes: (LPL7_RS11830 and (LPL7_RS02000 or LPL7_RS11835)) or LPL7_RS11835 or LPL7_RS02000 or LPL7_RS11830

2. 5-Hydroxyisourate amidohydrolase (5HISAH)
   5-Hydroxyisourate + H2O ⇌ 5-Hydroxy-2-oxo-4-ureido-2,5-dihydro-1H-imidazole-5-carboxylate + H+  (cytoplasm)
   Genes: WP_016370034.1 or LPL7_RS13305 or WP_016369441.1

3. 2-oxo-4-hydroxy-4-carboxy-5-ureidoimidazoline decarboxylase (ALLTNS), EC 4.1.1.97
   5-Hydroxy-2-oxo-4-ureido-2,5-dihydro-1H-imidazole-5-carboxylate + H+ → Allantoin + CO2  (cytoplasm)
   Genes: WP_003581415.1

4. Adenosine Deaminase (ADA), EC 3.5.4.4
   Adenosine + H2O + H+ → Inosine + Ammonium  (cytoplasm)
   Genes: WP_016372823.1 or LPL7_RS07990

5. Purine-Nucleoside Phosphorylase (Inosine) (PUNP5), EC 2.4.2.1, 2.4.2.15
   Inosine + phosphate ⇌ Hypoxanthine + alpha-D-Ribose 1-phosphate  (cytoplasm)
   Genes: LPL7_RS02320 or WP_003589656.1

6. Purine-Nucleoside Phosphorylase (Deoxyinosine) (PUNP6), EC 2.4.2.1, 2.4.2.4
   Deoxyinosine + phosphate ⇌ 2-Deoxy-D-ribose 1-phosphate + Hypoxanthine  (cytoplasm)
   Genes: LPL7_RS02320 or WP_003589656.1

7. Purine-Nucleoside Phosphorylase (Deoxyadenosine) (PUNP2), EC 2.4.2.1
   2-deoxyadenosine + phosphate ⇌ 2-Deoxy-D-ribose 1-phosphate + Adenine  (cytoplasm)
   Genes: LPL7_RS02320 or WP_003589656.1

8. Purine-Nucleoside Phosphorylase (Deoxyguanosine) (PUNP4), EC 2.4.2.1, 2.4.2.4
   Deoxyguanosine + phosphate ⇌ 2-Deoxy-D-ribose 1-phosphate + Guanine  (cytoplasm)
   Genes: LPL7_RS02320 or WP_003589656.1

9. Guanine Deaminase (GUAD), EC 3.5.4.3
   Guanine + H2O + H+ → Ammonium + Xanthine  (cytoplasm)
   Genes: LPL7_RS07990 or WP_016372823.1

10. Xanthine hydrolysis (XNTHNH)
   H2O + Xanthine ⇌ 5-Ureido-4-imidazole carboxylate + H+  (cytoplasm)
   Genes: LPL7_RS08720 or WP_003585484.1

11. xanthine phosphoribosyltransferase (XPPT), EC 2.4.2.22, 2.4.2.8
   5-Phospho-alpha-D-ribose 1-diphosphate + Xanthine → Diphosphate + Xanthosine 5-phosphate  (cytoplasm)
   Genes: LPL7_RS07645 or WP_003566514.1 or LPL7_RS02010

12. Purine-Nucleoside Phosphorylase (Guanosine) (PUNP3), EC 2.4.2.1, 2.4.2.15
   Guanosine + phosphate ⇌ Guanine + alpha-D-Ribose 1-phosphate  (cytoplasm)
   Genes: LPL7_RS02320 or WP_003589656.1

13. Purine nucleoside:orthophosphate ribosyltransferase (PNSDOPRT)
   Nebularine + phosphate ⇌ Purine + alpha-D-Ribose 1-phosphate  (cytoplasm)
   Genes: WP_003589656.1

14. Urate-3-ribonucleoside:orthophosphate D-ribosyltransferase (URNRT)
   phosphate + Urate-3-ribonucleoside ⇌ alpha-D-Ribose 1-phosphate + Urate  (cytoplasm)
   Genes: WP_016372824.1 or LPL7_RS07995

15. N-Formiminoglycine hydroxylase (FGLYH)
   N-Formimidoylglycine ⇌ 4-Imidazolone + H2O + H+  (cytoplasm)
   Genes: LPL7_RS08720 or WP_003585484.1

Genes: LPL7_RS11830, LPL7_RS02000, LPL7_RS11835, WP_016370034.1, LPL7_RS13305, WP_016369441.1, WP_016372823.1, LPL7_RS07990, WP_003581415.1, LPL7_RS08720, WP_003585484.1, WP_003589656.1, LPL7_RS02320, WP_016372824.1, LPL7_RS07995, LPL7_RS07645, WP_003566514.1, LPL7_RS02010